Pathway: Protein export - Listeria monocytogenes 08-5923 (serotype 1/2a)
KEGG pathway lmy03060
Organism: Listeria monocytogenes 08-5923 (serotype 1/2a) (Prokaryotes > Bacteria > Bacilli > Listeria)
Derived from the reference map by orthology, which does not show that the pathway is active here.
Class: Genetic Information Processing > Folding, sorting and degradation

The protein export is the active transport of proteins from the cytoplasm to the exterior of the cell, or to the periplasmic compartment in Gram-negative bacteria. The sec dependent pathway is the general protein export system that transports newly synthesized proteins into or across the cell membrane. The translocation channel is formed from a conserved trimeric membrane protein complex, called the Sec61/SecY complex. The twin-arginine translocation (Tat) pathway is another protein transport system that transports folded proteins in bacteria, archaea, and chloroplasts. Many Tat systems comprise three functionally different membrane proteins, TatA, TatB, and TatC, but TatA and TatE seem to have overlapping functions, with TatA having by far the more important role.

Genes
secY (LM5923_0248): preprotein translocase subunit SecY [K03076]
secE (LM5923_0285): preprotein translocase subunit SecE [K03073]
secG (LM5923_2596): preprotein translocase subunit SecG [K03075]
LM5923_1624: bifunctional preprotein translocase subunit SecD/SecF [K12257]
LM5923_1626: hypothetical protein [K03210]
LM5923_0004: hypothetical protein [K03217]
LM5923_1472: OxaA-like protein precursor [K03217]
LM5923_0610: preprotein translocase subunit SecA [K03070; EC 7.4.2.8]
secA (LM5923_2654): preprotein translocase subunit SecA [K03070; EC 7.4.2.8]
ffh (LM5923_1954): hypothetical protein [K03106; EC 3.6.5.4]
LM5923_1956: hypothetical protein [K03110]
LM5923_0397: hypothetical protein [K03116]
LM5923_0396: hypothetical protein [K03118]
LM5923_1360: hypothetical protein [K03100; EC 3.4.21.89]
LM5923_1361: hypothetical protein [K03100; EC 3.4.21.89]
LM5923_1362: hypothetical protein [K03100; EC 3.4.21.89]
lspA (LM5923_1997): lipoprotein signal peptidase [K03101; EC 3.4.23.36]
